One subsystem of AGORA2 Streptococcus pneumoniae GA52612, a genome-scale metabolic model of Streptococcus pneumoniae GA52612, version 2.01: 30 reactions and 28 genes.

1. 6-phospho-beta-glucosidase, EC 3.2.1.86
   H2O + Salicin 6-phosphate → 2-(Hydroxymethyl)phenol + D-Glucose 6-phosphate  (cytosol)
   Genes: CN19_RS06305 or CN19_RS05615
   MetaNetX MNXR68225

2. alpha-D-Glucose 6-phosphate ketol-isomerase, EC 5.3.1.9
   D-Glucose 6-phosphate ⇌ beta-D-glucose 6-phosphate  (cytosol)
   Genes: CN19_RS12685
   MetaNetX MNXR69084

3. beta-D-Glucose 6-phosphate ketol-isomerase, EC 5.3.1.9
   beta-D-glucose 6-phosphate ⇌ D-Fructose 6-phosphate  (cytosol)
   Genes: CN19_RS12685
   MetaNetX MNXR82946

4. Phosphofructokinase, EC 2.7.1.11
   ATP + D-Fructose 6-phosphate → ADP + D-Fructose 1,6-bisphosphate + H+  (cytosol)
   Genes: 760858.3.819_22.peg
   MetaNetX MNXR102507

5. Fructose-Bisphosphate Aldolase, EC 4.1.2.13
   D-Fructose 1,6-bisphosphate ⇌ Dihydroxyacetone phosphate + Glyceraldehyde 3-phosphate  (cytosol)
   Genes: 760858.3.537_5.peg
   Rhea 14732; KEGG R01068; MetaNetX MNXR99459

6. Triose-Phosphate Isomerase, EC 5.3.1.1
   Dihydroxyacetone phosphate ⇌ Glyceraldehyde 3-phosphate  (cytosol)
   Genes: 760858.3.1324_45.peg
   KEGG R01015; MetaNetX MNXR104918

7. glyceraldehyde-3-phosphate dehydrogenase (NADP+) irreversible
   Glyceraldehyde 3-phosphate + H2O + NADP+ → 3-Phospho-D-glycerate + 2 H+ + NADPH  (cytosol)
   Genes: CN19_RS12475

8. Phosphoglycerate Kinase, EC 2.7.2.3
   3-Phospho-D-glycerate + ATP ⇌ 3-Phospho-D-glyceroyl phosphate + ADP  (cytosol)
   Genes: 760858.3.439_30.peg
   Rhea 14804; KEGG R01512; MetaNetX MNXR102538

9. Glyceraldehyde-3-Phosphate Dehydrogenase, EC 1.2.1.12, 1.2.1.59
   Glyceraldehyde 3-phosphate + NAD+ + phosphate ⇌ 3-Phospho-D-glyceroyl phosphate + H+ + NADH  (cytosol)
   Genes: 760858.3.171_11.peg
   Rhea 10303; KEGG R01061; MetaNetX MNXR100040

10. D-Glyceraldehyde-3-phosphate:NADP+ oxidoreductase(phosphorylating), EC 1.2.1.13, 1.2.1.59
   Glyceraldehyde 3-phosphate + NADP+ + phosphate ⇌ 3-Phospho-D-glyceroyl phosphate + H+ + NADPH  (cytosol)
   Genes: 760858.3.1912_12.peg
   MetaNetX MNXR50925

11. Phosphoglycerate Mutase, EC 5.4.2.1, 5.4.2.11, 5.4.2.12
   D-Glycerate 2-phosphate ⇌ 3-Phospho-D-glycerate  (cytosol)
   Genes: 760858.3.1394_33.peg
   Rhea 15904; KEGG R01518; MetaNetX MNXR102547

12. Glucose-6-Phosphate Isomerase, EC 5.3.1.9
   D-Glucose 6-phosphate ⇌ D-Fructose 6-phosphate  (cytosol)
   Genes: 760858.3.1951_27.peg
   MetaNetX MNXR102535

13. Phosphoglucomutase, EC 5.4.2.2, 5.4.2.5, 5.4.2.8
   D-Glucose 1-phosphate ⇌ D-Glucose 6-phosphate  (cytosol)
   Genes: CN19_RS09090
   KEGG R08639; MetaNetX MNXR102548

14. Salicin 6 phosphate glucohydrolase, EC 3.2.1.86
   H2O + Salicin 6-phosphate → 2-(Hydroxymethyl)phenol + beta-D-glucose 6-phosphate  (cytosol)
   Genes: CN19_RS06305 or CN19_RS05615
   MetaNetX MNXR54928

15. Arbutin 6-phosphate glucohydrolase, EC 3.2.1.86
   Arbutin 6-phosphate + H2O → D-Glucose 6-phosphate + Hydroquinone  (cytosol)
   Genes: CN19_RS06305 or CN19_RS05615
   MetaNetX MNXR80352

16. Arbutin 6-phosphate glucohydrolase, EC 3.2.1.86
   Arbutin 6-phosphate + H2O → beta-D-glucose 6-phosphate + Hydroquinone  (cytosol)
   Genes: CN19_RS05615 or CN19_RS06305
   MetaNetX MNXR79708

17. Acetyl Coenzyme A Synthetase, EC 6.2.1.1
   Acetate + ATP + CoA → Acetyl-CoA + AMP + Diphosphate  (cytosol)
   Rhea 23179; KEGG R00235; MetaNetX MNXR95413

18. pyruvate dehydrogenase (dihydrolipoamide) reversible, EC 2.3.1.12
   S-Acetyldihydrolipoamide + CoA ⇌ Acetyl-CoA + dihydrolipoamide  (cytosol)
   Genes: CN19_RS12595
   MetaNetX MNXR55828

19. pyruvate dehydrogenase (dihydrolipoamide dehydrogenase), EC 1.8.1.4
   dihydrolipoamide + NAD+ → H+ + lipoamide + NADH  (cytosol)
   Genes: CN19_RS12590 or CN19_RS09525
   MetaNetX MNXR55548

20. alcohol dehydrogenase (ethanol), EC 1.1.1.1, 1.1.1.71
   Ethanol + NAD+ ⇌ Acetaldehyde + H+ + NADH  (cytosol)
   Genes: CN19_RS04475 or CN19_RS11860
   Rhea 25293; KEGG R00754; MetaNetX MNXR95725

21. 6-phospho-beta-glucosidase, EC 3.2.1.86
   6-Phospho-beta-D-glucosyl-(1,4)-D-glucose + H2O → D-Glucose 6-phosphate + D-glucose  (cytosol)
   Genes: CN19_RS06305 or CN19_RS05615
   MetaNetX MNXR93692

22. aldose 1-epimerase (glucose), reversible, EC 5.1.3.3
   beta D-glucose ⇌ D-glucose  (cytosol)
   Genes: CN19_RS03445
   MetaNetX MNXR93728

23. Hexokinase (D-Glucose:ATP), EC 2.7.1.1, 2.7.1.2
   ATP + D-glucose → ADP + D-Glucose 6-phosphate + H+  (cytosol)
   Genes: CN19_RS06025
   Rhea 17828; KEGG R00299; MetaNetX MNXR100612

24. Enolase, EC 4.2.1.11
   D-Glycerate 2-phosphate ⇌ H2O + Phosphoenolpyruvate  (cytosol)
   Genes: 760858.3.1921_3.peg
   Rhea 10167; KEGG R00658; MetaNetX MNXR97932

25. Pyruvate Kinase, EC 2.7.1.40
   ADP + H+ + Phosphoenolpyruvate → ATP + Pyruvate  (cytosol)
   Genes: 760858.3.820_36.peg
   Rhea 18160; KEGG R00200; MetaNetX MNXR103371

26. L-Lactate Dehydrogenase, EC 1.1.1.27
   L-lactate + NAD+ ⇌ H+ + NADH + Pyruvate  (cytosol)
   Genes: CN19_RS07740
   Rhea 23447; KEGG R00703; MetaNetX MNXR101040

27. fructose-1-phosphate kinase, EC 2.7.1.56
   ATP + D-Fructose 1-phosphate → ADP + D-Fructose 1,6-bisphosphate + H+  (cytosol)
   Genes: CN19_RS06965 and CN19_RS07610
   MetaNetX MNXR2301

28. glucose-1-phosphate adenylyltransferase, EC 2.7.7.27
   ATP + D-Glucose 1-phosphate + H+ → ADP alpha-D-glucoside(2-) + Diphosphate  (cytosol)
   Genes: CN19_RS12485 and CN19_RS12490
   MetaNetX MNXR33815

29. ATPD-glucose 6-phosphotransferase, EC 2.7.1.1
   ATP + beta D-glucose → ADP + beta-D-glucose 6-phosphate + H+  (cytosol)
   Genes: CN19_RS06025
   MetaNetX MNXR5673

30. Phosphofructokinase, EC 2.7.1.11
   ATP + D-Tagatose 6-phosphate → ADP + H+ + D-Tagatose 1,6-biphosphate  (cytosol)
   Genes: (CN19_RS07610 and CN19_RS06965) or CN19_RS07080
   MetaNetX MNXR4173

Subsystem: Glycolysis/gluconeogenesis